One subsystem of BiGGr 562_63820, a genome-scale metabolic model of Escherichia coli (genome 562.63820): 268 reactions and 8 genes (part 2 of 2).
The model file names no subsystems; reactions are grouped by the subsystem or pathway that their identifiers have in BiGG, VMH, KEGG or MetaCyc, so a group may be only a fragment of its pathway.

reaction | equation | compartment | EC | gene rule | PMID
N-Acetyl-D-glucosamine transport via diffusion (extracellular to periplasm) | N-acetyl-D-glucosamine [extracellular space] ⇌ N-acetyl-D-glucosamine [periplasm] | several | - | NKCNECJK_03638 or NKCNECJK_02996 or NKCNECJK_02537 or NKCNECJK_01620 | -
L-methionine transport via diffusion (extracellular to periplasm) | L-methionine [extracellular space] ⇌ L-methionine [periplasm] | several | - | NKCNECJK_03638 or NKCNECJK_02996 or NKCNECJK_02537 or NKCNECJK_01620 | -
mannitol transport via diffusion (extracellular to periplasm) | D-mannitol [extracellular space] ⇌ D-mannitol [periplasm] | several | - | NKCNECJK_02537 or NKCNECJK_01620 or NKCNECJK_03638 or NKCNECJK_02996 | -
glucose 6-phosphate transport via diffusion (extracellular to periplasm) | D-glucopyranose 6-phosphate(2-) [extracellular space] ⇌ D-glucopyranose 6-phosphate(2-) [periplasm] | several | - | NKCNECJK_03638 or NKCNECJK_02996 or NKCNECJK_02537 or NKCNECJK_01620 | -
sodium transport via diffusion (extracellular to periplasm) | sodium(1+) [extracellular space] ⇌ sodium(1+) [periplasm] | several | - | NKCNECJK_03638 or NKCNECJK_02996 or NKCNECJK_02537 or NKCNECJK_01620 | -
molybdate transport via diffusion (extracellular to periplasm) | molybdate [extracellular space] ⇌ molybdate [periplasm] | several | - | NKCNECJK_03638 or NKCNECJK_02996 or NKCNECJK_02537 or NKCNECJK_01620 | -
nickel transport via diffusion (extracellular to periplasm) | nickel(2+) [extracellular space] ⇌ nickel(2+) [periplasm] | several | - | NKCNECJK_03638 or NKCNECJK_02996 or NKCNECJK_02537 or NKCNECJK_01620 | -
Nicotinic acid transport via diffusion (extracellular to periplasm) | nicotinate [extracellular space] ⇌ nicotinate [periplasm] | several | - | NKCNECJK_03638 or NKCNECJK_02996 or NKCNECJK_02537 or NKCNECJK_01620 | -
ammonia transport via diffusion (extracellular to periplasm) | ammonium [extracellular space] ⇌ ammonium [periplasm] | several | - | NKCNECJK_02537 or NKCNECJK_01620 or NKCNECJK_03638 or NKCNECJK_02996 | -
hydrogen peroxide transport via diffusion (external) | hydrogen peroxide [extracellular space] ⇌ hydrogen peroxide [periplasm] | several | - | NKCNECJK_03638 or NKCNECJK_02996 or NKCNECJK_02537 or NKCNECJK_01620 | -
adenine transport via diffusion (extracellular to periplasm) | adenine [extracellular space] ⇌ adenine [periplasm] | several | - | NKCNECJK_03638 or NKCNECJK_02996 or NKCNECJK_02537 or NKCNECJK_01620 | -
arsenite transport via diffusion (extracellular to periplasm) | arsenite(3-) [extracellular space] ⇌ arsenite(3-) [periplasm] | several | - | NKCNECJK_03638 or NKCNECJK_02996 or NKCNECJK_02537 or NKCNECJK_01620 | -
agmatine transport via diffusion (extracellular to periplasm) | agmatinium(2+) [extracellular space] ⇌ agmatinium(2+) [periplasm] | several | - | NKCNECJK_03638 or NKCNECJK_02996 or NKCNECJK_02537 or NKCNECJK_01620 | -
L-alanine transport via diffusion (extracellular to periplasm) | L-alanine [extracellular space] ⇌ L-alanine [periplasm] | several | - | NKCNECJK_03638 or NKCNECJK_02537 or NKCNECJK_01620 or NKCNECJK_02996 | -
beta-alanine transport via diffusion (extracellular to periplasm) | beta-alanine [extracellular space] ⇌ beta-alanine [periplasm] | several | - | NKCNECJK_03638 or NKCNECJK_02996 or NKCNECJK_02537 or NKCNECJK_01620 | -
D-Alanine transport via diffusion (extracellular to periplasm) | D-alanine [extracellular space] ⇌ D-alanine [periplasm] | several | - | NKCNECJK_03638 or NKCNECJK_02996 or NKCNECJK_02537 or NKCNECJK_01620 | -
2-O-alpha-mannosyl-D-glycerate transport via diffusion (extracellular to periplasm) | 2-(alpha-D-mannosyl)-D-glycerate [extracellular space] ⇌ 2-(alpha-D-mannosyl)-D-glycerate [periplasm] | several | - | NKCNECJK_03638 or NKCNECJK_02996 or NKCNECJK_02537 or NKCNECJK_01620 | -
AMP transport via diffusion (extracellular to periplasm) | adenosine 5'-monophosphate(2-) [extracellular space] ⇌ adenosine 5'-monophosphate(2-) [periplasm] | several | - | NKCNECJK_01620 or NKCNECJK_03638 or NKCNECJK_02996 or NKCNECJK_02537 | -
D-fructuronate transport via diffusion (extracellular) | D-fructofuranuronate [extracellular space] ⇌ D-fructofuranuronate [periplasm] | several | - | NKCNECJK_03638 or NKCNECJK_02996 or NKCNECJK_02537 or NKCNECJK_01620 | -
L-arabinose transport via diffusion (extracellular to periplasm) | aldehydo-L-arabinose [extracellular space] ⇌ aldehydo-L-arabinose [periplasm] | several | - | NKCNECJK_03638 or NKCNECJK_02996 or NKCNECJK_02537 or NKCNECJK_01620 | -
L-arginine transport via diffusion (extracellular to periplasm) | L-argininium(1+) [extracellular space] ⇌ L-argininium(1+) [periplasm] | several | - | NKCNECJK_03638 or NKCNECJK_02996 or NKCNECJK_02537 or NKCNECJK_01620 | -
L-ascorbate transport via diffusion (extracellular to periplasm) | L-ascorbic acid [extracellular space] ⇌ L-ascorbic acid [periplasm] | several | - | NKCNECJK_03638 or NKCNECJK_02996 or NKCNECJK_02537 or NKCNECJK_01620 | -
D-glycerate transport via diffusion (extracellular to periplasm) | D-glycerate [extracellular space] ⇌ D-glycerate [periplasm] | several | - | NKCNECJK_03638 or NKCNECJK_02996 or NKCNECJK_02537 or NKCNECJK_01620 | -
Butyrate transport via diffusion (extracellular to periplasm) | butyrate [extracellular space] ⇌ butyrate [periplasm] | several | - | NKCNECJK_03638 or NKCNECJK_02996 or NKCNECJK_02537 or NKCNECJK_01620 | -
choline transport via diffusion (extracellular to periplasm) | choline [extracellular space] ⇌ choline [periplasm] | several | - | NKCNECJK_03638 or NKCNECJK_02996 or NKCNECJK_02537 or NKCNECJK_01620 | -
S-methyl-L-methionine transport via diffusion (extracellular to periplasm) | S-methyl-L-methionine [extracellular space] ⇌ S-methyl-L-methionine [periplasm] | several | - | NKCNECJK_03638 or NKCNECJK_02996 or NKCNECJK_02537 or NKCNECJK_01620 | -
iron (III) transport via diffusion (extracellular to periplasm) | iron(3+) [extracellular space] ⇌ iron(3+) [periplasm] | several | - | NKCNECJK_03638 or NKCNECJK_02996 or NKCNECJK_02537 or NKCNECJK_01620 | -
magnesium (Mg+2) transport via diffusion (extracellular to periplasm) | magnesium(2+) [extracellular space] ⇌ magnesium(2+) [periplasm] | several | - | NKCNECJK_03638 or NKCNECJK_02996 or NKCNECJK_02537 or NKCNECJK_01620 | -
zinc (Zn+2) transport via diffusion (extracellular to periplasm) | zinc(2+) [extracellular space] ⇌ zinc(2+) [periplasm] | several | - | NKCNECJK_03638 or NKCNECJK_02996 or NKCNECJK_02537 or NKCNECJK_01620 | -
cadmium (Cd+2) transport via diffusion (extracellular to periplasm) | cadmium(2+) [extracellular space] ⇌ cadmium(2+) [periplasm] | several | - | NKCNECJK_03638 or NKCNECJK_02996 or NKCNECJK_02537 or NKCNECJK_01620 | -
CO2 transport via diffusion (extracellular to periplasm) | CO2 [extracellular space] ⇌ CO2 [periplasm] | several | - | NKCNECJK_03638 or NKCNECJK_02996 or NKCNECJK_02537 or NKCNECJK_01620 | -
L-carnitine transport via diffusion (extracellular to periplasm) | (R)-carnitine [extracellular space] ⇌ (R)-carnitine [periplasm] | several | - | NKCNECJK_03638 or NKCNECJK_02996 or NKCNECJK_02537 or NKCNECJK_01620 | -
cobalt (Co+2) transport via diffusion (extracellular to periplasm) | cobalt(2+) [extracellular space] ⇌ cobalt(2+) [periplasm] | several | - | NKCNECJK_03638 or NKCNECJK_02996 or NKCNECJK_02537 or NKCNECJK_01620 | -
deoxyinosine transport via diffusion (extracellular to periplasm) | 2'-deoxyinosine [extracellular space] ⇌ 2'-deoxyinosine [periplasm] | several | - | NKCNECJK_03638 or NKCNECJK_02996 or NKCNECJK_02537 or NKCNECJK_01620 | -
dIMP transport via diffusion (extracellular to periplasm) | 2'-deoxyinosine 5'-phosphate(2-) [extracellular space] ⇌ 2'-deoxyinosine 5'-phosphate(2-) [periplasm] | several | - | NKCNECJK_03638 or NKCNECJK_02996 or NKCNECJK_02537 or NKCNECJK_01620 | -
Dimethyl sulfide transport via diffusion (extracellular to periplasm) | dimethyl sulfide [extracellular space] ⇌ dimethyl sulfide [periplasm] | several | - | NKCNECJK_03638 or NKCNECJK_02996 or NKCNECJK_02537 or NKCNECJK_01620 | -
cytosine transport via diffusion (extracellular to periplasm) | cytosine [extracellular space] ⇌ cytosine [periplasm] | several | - | NKCNECJK_03638 or NKCNECJK_02996 or NKCNECJK_02537 or NKCNECJK_01620 | -
Cyanate transport via diffusion (extracellular to periplasm) | cyanate [extracellular space] ⇌ cyanate [periplasm] | several | - | NKCNECJK_01620 or NKCNECJK_03638 or NKCNECJK_02996 or NKCNECJK_02537 | -
mercury (Hg+2) transport via diffusion (extracellular to periplasm) | mercury(2+) [extracellular space] ⇌ mercury(2+) [periplasm] | several | - | NKCNECJK_03638 or NKCNECJK_02996 or NKCNECJK_02537 or NKCNECJK_01620 | -
xanthosine transport via diffusion (extracellular to periplasm) | xanthosine [extracellular space] ⇌ xanthosine [periplasm] | several | - | NKCNECJK_03638 or NKCNECJK_02996 or NKCNECJK_02537 or NKCNECJK_01620 | -
L-cysteine transport via diffusion (extracellular to periplasm) | L-cysteine zwitterion [extracellular space] ⇌ L-cysteine zwitterion [periplasm] | several | - | NKCNECJK_03638 or NKCNECJK_02996 or NKCNECJK_02537 or NKCNECJK_01620 | -
cytidine transport via diffusion (extracellular to periplasm) | cytidine [extracellular space] ⇌ cytidine [periplasm] | several | - | NKCNECJK_03638 or NKCNECJK_02996 or NKCNECJK_02537 or NKCNECJK_01620 | -
Dihydroxyacetone transport via diffusion (extracellular to periplasm) | dihydroxyacetone [extracellular space] ⇌ dihydroxyacetone [periplasm] | several | - | NKCNECJK_03638 or NKCNECJK_02996 or NKCNECJK_02537 or NKCNECJK_01620 | -
ethanol transport via diffusion (extracellular to periplasm) | ethanol [extracellular space] ⇌ ethanol [periplasm] | several | - | NKCNECJK_03638 or NKCNECJK_02996 or NKCNECJK_02537 or NKCNECJK_01620 | -
Decanoate transport via diffusion (extracellular to periplasm) | decanoate [extracellular space] ⇌ decanoate [periplasm] | several | - | NKCNECJK_03638 or NKCNECJK_02996 or NKCNECJK_02537 or NKCNECJK_01620 | -
acetoacetate transport via diffusion (extracellular to periplasm) | acetoacetate [extracellular space] ⇌ acetoacetate [periplasm] | several | - | NKCNECJK_03638 or NKCNECJK_02996 or NKCNECJK_02537 or NKCNECJK_01620 | -
deoxyguanosine transport via diffusion (extracellular to periplasm) | 2'-deoxyguanosine [extracellular space] ⇌ 2'-deoxyguanosine [periplasm] | several | - | NKCNECJK_03638 or NKCNECJK_02996 or NKCNECJK_02537 or NKCNECJK_01620 | -
h2s transport via diffusion (extracellular to periplasm) | hydrogen sulfide [extracellular space] ⇌ hydrogen sulfide [periplasm] | several | - | NKCNECJK_02537 or NKCNECJK_01620 or NKCNECJK_03638 or NKCNECJK_02996 | -
tyramine transport via diffusion (extracellular to periplasm) | tyraminium [extracellular space] ⇌ tyraminium [periplasm] | several | - | NKCNECJK_03638 or NKCNECJK_02996 or NKCNECJK_02537 or NKCNECJK_01620 | -
CMP transport via diffusion (extracellular to periplasm) | cytidine 5'-monophosphate(2-) [extracellular space] ⇌ cytidine 5'-monophosphate(2-) [periplasm] | several | - | NKCNECJK_03638 or NKCNECJK_02996 or NKCNECJK_02537 or NKCNECJK_01620 | -
dUMP transport via diffusion (extracellular to periplasm) | dUMP(2-) [extracellular space] ⇌ dUMP(2-) [periplasm] | several | - | NKCNECJK_03638 or NKCNECJK_02996 or NKCNECJK_02537 or NKCNECJK_01620 | -
XMP transport via diffusion (extracellular to periplasm) | 5'-xanthylate(2-) [extracellular space] ⇌ 5'-xanthylate(2-) [periplasm] | several | - | NKCNECJK_03638 or NKCNECJK_02996 or NKCNECJK_02537 or NKCNECJK_01620 | -
formaldehyde transport via diffusion (extracellular to periplasm) | formaldehyde [extracellular space] ⇌ formaldehyde [periplasm] | several | - | NKCNECJK_03638 or NKCNECJK_02996 or NKCNECJK_02537 or NKCNECJK_01620 | -
copper (Cu+2) transport via diffusion (extracellular to periplasm) | copper(2+) [extracellular space] ⇌ copper(2+) [periplasm] | several | - | NKCNECJK_02537 or NKCNECJK_01620 or NKCNECJK_03638 or NKCNECJK_02996 | -
chloride (Cl-1) transport via diffusion (extracellular to periplasm) | chloride [extracellular space] ⇌ chloride [periplasm] | several | - | NKCNECJK_03638 or NKCNECJK_02996 or NKCNECJK_02537 or NKCNECJK_01620 | -
D-cysteine transport via diffusion (extracellular to periplasm) | D-cysteine zwitterion [extracellular space] ⇌ D-cysteine zwitterion [periplasm] | several | - | NKCNECJK_03638 or NKCNECJK_02996 or NKCNECJK_02537 or NKCNECJK_01620 | -
GMP transport via diffusion (extracellular to periplasm) | guanosine 5'-monophosphate(2-) [extracellular space] ⇌ guanosine 5'-monophosphate(2-) [periplasm] | several | - | NKCNECJK_01620 or NKCNECJK_03638 or NKCNECJK_02996 or NKCNECJK_02537 | -
IMP transport via diffusion (extracellular to periplasm) | IMP(2-) [extracellular space] ⇌ IMP(2-) [periplasm] | several | - | NKCNECJK_03638 or NKCNECJK_02996 or NKCNECJK_02537 or NKCNECJK_01620 | -
glycero-3-phospho-1-inositol transport via diffusion (extracellular to periplasm) | 1-(sn-glycero-3-O-phosphonato)-1D-myo-inositol [extracellular space] ⇌ 1-(sn-glycero-3-O-phosphonato)-1D-myo-inositol [periplasm] | several | - | NKCNECJK_03638 or NKCNECJK_02996 or NKCNECJK_02537 or NKCNECJK_01620 | -
glycerophoglycerol transport via diffusion (extracellular to periplasm) | sn-glycero-3-phosphoglycerol(1-) [extracellular space] ⇌ sn-glycero-3-phosphoglycerol(1-) [periplasm] | several | - | NKCNECJK_03638 or NKCNECJK_02996 or NKCNECJK_02537 or NKCNECJK_01620 | -
glycero-3-phosphoethanolamine transport via diffusion (extracellular to periplasm) | glycerophosphatidylethanolamine [extracellular space] ⇌ glycerophosphatidylethanolamine [periplasm] | several | - | NKCNECJK_02996 or NKCNECJK_02537 or NKCNECJK_01620 or NKCNECJK_03638 | -
glycero-3-phosphocholine transport via diffusion (extracellular to periplasm) | choline alfoscerate [extracellular space] ⇌ choline alfoscerate [periplasm] | several | - | NKCNECJK_03638 or NKCNECJK_02996 or NKCNECJK_02537 or NKCNECJK_01620 | -
UMP transport via diffusion (extracellular to periplasm) | uridine 5'-monophosphate(2-) [extracellular space] ⇌ uridine 5'-monophosphate(2-) [periplasm] | several | - | NKCNECJK_02996 or NKCNECJK_02537 or NKCNECJK_01620 or NKCNECJK_03638 | -
D-glucose 1-phosphate transport via diffusion | D-glucopyranose 1-phosphate(2-) [extracellular space] ⇌ D-glucopyranose 1-phosphate(2-) [periplasm] | several | - | NKCNECJK_03638 or NKCNECJK_02996 or NKCNECJK_02537 or NKCNECJK_01620 | -
shikimate transport via diffusion (extracellular to periplasm) | shikimate [extracellular space] ⇌ shikimate [periplasm] | several | - | NKCNECJK_03638 or NKCNECJK_02996 or NKCNECJK_02537 or NKCNECJK_01620 | -
Manganese (Mn+2) transport via diffusion (extracellular to periplasm) | manganese(2+) [extracellular space] ⇌ manganese(2+) [periplasm] | several | - | NKCNECJK_03638 or NKCNECJK_02996 or NKCNECJK_02537 or NKCNECJK_01620 | -
D-galactose 1-phosphate transport via diffusion (extracellular to periplasm) | alpha-D-galactose 1-phosphate(2-) [extracellular space] ⇌ alpha-D-galactose 1-phosphate(2-) [periplasm] | several | - | NKCNECJK_03638 or NKCNECJK_02996 or NKCNECJK_02537 or NKCNECJK_01620 | -
superoxide anion transport via diffusion (extracellular to periplasm) | superoxide [extracellular space] ⇌ superoxide [periplasm] | several | - | NKCNECJK_02537 or NKCNECJK_01620 or NKCNECJK_03638 or NKCNECJK_02996 | -
L-homoserine transport via diffusion (extracellular to periplasm) | L-homoserine [extracellular space] ⇌ L-homoserine [periplasm] | several | - | NKCNECJK_03638 or NKCNECJK_02996 or NKCNECJK_02537 or NKCNECJK_01620 | -
SO2 transport via diffusion (extracellular to periplasm) | sulfur dioxide [extracellular space] ⇌ sulfur dioxide [periplasm] | several | - | NKCNECJK_03638 or NKCNECJK_02996 or NKCNECJK_02537 or NKCNECJK_01620 | -
dAMP transport via diffusion (extracellular to periplasm) | 2'-deoxyadenosine 5'-monophosphate(2-) [extracellular space] ⇌ 2'-deoxyadenosine 5'-monophosphate(2-) [periplasm] | several | - | NKCNECJK_03638 or NKCNECJK_02996 or NKCNECJK_02537 or NKCNECJK_01620 | -
dCMP transport via diffusion (extracellular to periplasm) | 2'-deoxycytosine 5'-monophosphate(2-) [extracellular space] ⇌ 2'-deoxycytosine 5'-monophosphate(2-) [periplasm] | several | - | NKCNECJK_03638 or NKCNECJK_02996 or NKCNECJK_02537 or NKCNECJK_01620 | -
dGMP transport via diffusion (extracellular to periplasm) | 2'-deoxyguanosine 5'-monophosphate(2-) [extracellular space] ⇌ 2'-deoxyguanosine 5'-monophosphate(2-) [periplasm] | several | - | NKCNECJK_03638 or NKCNECJK_02996 or NKCNECJK_02537 or NKCNECJK_01620 | -
dTMP transport via diffusion (extracellular to periplasm) | dTMP(2-) [extracellular space] ⇌ dTMP(2-) [periplasm] | several | - | NKCNECJK_03638 or NKCNECJK_02996 or NKCNECJK_02537 or NKCNECJK_01620 | -
O-Acetyl-L-serine transport via diffusion (extracellular to periplasm) | O-acetyl-L-serine [extracellular space] ⇌ O-acetyl-L-serine [periplasm] | several | - | NKCNECJK_02537 or NKCNECJK_01620 or NKCNECJK_03638 or NKCNECJK_02996 | -
D-alanyl-D-alanine (DalaDala) transport via diffusion (extracellular to periplasm) | D-alanyl-D-alanine zwitterion [extracellular space] ⇌ D-alanyl-D-alanine zwitterion [periplasm] | several | - | NKCNECJK_03638 or NKCNECJK_02996 or NKCNECJK_02537 or NKCNECJK_01620 | -
Malate transport via diffusion (extracellular to periplasm) | (S)-malate(2-) [extracellular space] ⇌ (S)-malate(2-) [periplasm] | several | - | NKCNECJK_03638 or NKCNECJK_02996 or NKCNECJK_02537 or NKCNECJK_01620 | -
nitrate transport via diffusion (extracellular to periplasm) | nitrate [extracellular space] ⇌ nitrate [periplasm] | several | - | NKCNECJK_02537 or NKCNECJK_03638 or NKCNECJK_02996 or NKCNECJK_01620 | -
ribose transport via diffusion (extracellular to periplasm) | D-ribofuranose [extracellular space] ⇌ D-ribofuranose [periplasm] | several | - | NKCNECJK_03638 or NKCNECJK_02996 or NKCNECJK_02537 or NKCNECJK_01620 | -
Thiamine transport via diffusion (extracellular to periplasm) | thiamine(1+) [extracellular space] ⇌ thiamine(1+) [periplasm] | several | - | NKCNECJK_03638 or NKCNECJK_02996 or NKCNECJK_02537 or NKCNECJK_01620 | -
L-xylulose transport via diffusion (extracellular to periplasm) | L-xylulose [extracellular space] ⇌ L-xylulose [periplasm] | several | - | NKCNECJK_03638 or NKCNECJK_02996 or NKCNECJK_02537 or NKCNECJK_01620 | -
Allose transport via diffusion (extracellular to periplasm) | aldehydo-D-allose [extracellular space] ⇌ aldehydo-D-allose [periplasm] | several | - | NKCNECJK_02996 or NKCNECJK_03638 or NKCNECJK_02537 or NKCNECJK_01620 | -
dihydroxyphenylacetaldehyde transport via diffusion (extracellular to periplasm) | 3,4-dihydroxyphenylacetaldehyde [extracellular space] ⇌ 3,4-dihydroxyphenylacetaldehyde [periplasm] | several | - | NKCNECJK_03638 or NKCNECJK_02996 or NKCNECJK_02537 or NKCNECJK_01620 | -
L-proline transport via diffusion (extracellular to periplasm) | L-proline [extracellular space] ⇌ L-proline [periplasm] | several | - | NKCNECJK_02537 or NKCNECJK_01620 or NKCNECJK_03638 or NKCNECJK_02996 | -
guanosine transport via diffusion (extracellular to periplasm) | guanosine [extracellular space] ⇌ guanosine [periplasm] | several | - | NKCNECJK_03638 or NKCNECJK_02996 or NKCNECJK_02537 or NKCNECJK_01620 | -
D-sorbitol transport via diffusion (extracellular to periplasm) | D-glucitol [extracellular space] ⇌ D-glucitol [periplasm] | several | - | NKCNECJK_03638 or NKCNECJK_02996 or NKCNECJK_02537 or NKCNECJK_01620 | -
formate transport via diffusion (extracellular to periplasm) | formate [extracellular space] ⇌ formate [periplasm] | several | - | NKCNECJK_03638 or NKCNECJK_02996 or NKCNECJK_02537 or NKCNECJK_01620 | -
alpha-ketoglutarate transport via diffusion (extracellular to periplasm) | 2-oxoglutarate(2-) [extracellular space] ⇌ 2-oxoglutarate(2-) [periplasm] | several | - | NKCNECJK_03638 or NKCNECJK_02996 or NKCNECJK_02537 or NKCNECJK_01620 | -
allantoin transport via diffusion (extracellular to periplasm) | 1-(5-hydroxy-2-oxo-2,3-dihydroimidazol-4-yl)urea [extracellular space] ⇌ 1-(5-hydroxy-2-oxo-2,3-dihydroimidazol-4-yl)urea [periplasm] | several | - | NKCNECJK_03638 or NKCNECJK_02996 or NKCNECJK_02537 or NKCNECJK_01620 | -
L-asparagine transport via diffusion (extracellular to periplasm) | L-asparagine [extracellular space] ⇌ L-asparagine [periplasm] | several | - | NKCNECJK_03638 or NKCNECJK_02996 or NKCNECJK_02537 or NKCNECJK_01620 | -
propanal transport via diffusion (extracellular to periplasm) | propanal [extracellular space] ⇌ propanal [periplasm] | several | - | NKCNECJK_03638 or NKCNECJK_02996 or NKCNECJK_02537 or NKCNECJK_01620 | -
calcium (Ca+2) transport via diffusion (extracellular to periplasm) | calcium(2+) [extracellular space] ⇌ calcium(2+) [periplasm] | several | 3.6.3.8 | NKCNECJK_03638 or NKCNECJK_02996 or NKCNECJK_02537 or NKCNECJK_01620 | -
copper (Cu+1) transport via diffusion (extracellular to periplasm) | copper(1+) [extracellular space] ⇌ copper(1+) [periplasm] | several | - | NKCNECJK_03638 or NKCNECJK_02996 or NKCNECJK_02537 or NKCNECJK_01620 | -
(R)-Propane-1,2-diol transport via diffusion (extracellular to periplasm) | (R)-propane-1,2-diol [extracellular space] ⇌ (R)-propane-1,2-diol [periplasm] | several | - | NKCNECJK_03638 or NKCNECJK_02996 or NKCNECJK_02537 or NKCNECJK_01620 | -
L-Prolinylglycine transport via diffusion (extracellular to periplasm) | L-prolinylglycine zwitterion [extracellular space] ⇌ L-prolinylglycine zwitterion [periplasm] | several | - | NKCNECJK_03638 or NKCNECJK_02996 or NKCNECJK_02537 or NKCNECJK_01620 | -
fructose 6-phosphate transport via diffusion (extracellular to periplasm) | beta-D-fructofuranose 6-phosphate(2-) [extracellular space] ⇌ beta-D-fructofuranose 6-phosphate(2-) [periplasm] | several | - | NKCNECJK_03638 or NKCNECJK_02996 or NKCNECJK_02537 or NKCNECJK_01620 | -
D-glucosamine 6-phosphate transport via diffusion (extracellular to periplasm) | alpha-D-glucosamine 6-phosphate(1-) [extracellular space] ⇌ alpha-D-glucosamine 6-phosphate(1-) [periplasm] | several | - | NKCNECJK_03638 or NKCNECJK_02996 or NKCNECJK_02537 or NKCNECJK_01620 | -
L-Cysteinylglycine transport via diffusion (extracellular to periplasm) | L-cysteinylglycine zwitterion [extracellular space] ⇌ L-cysteinylglycine zwitterion [periplasm] | several | - | NKCNECJK_03638 or NKCNECJK_02996 or NKCNECJK_02537 or NKCNECJK_01620 | -
glutathione (ox) transport via diffusion (extracellular to periplasm) | glutathione disulfide(2-) [extracellular space] ⇌ glutathione disulfide(2-) [periplasm] | several | - | NKCNECJK_03638 or NKCNECJK_02996 or NKCNECJK_02537 or NKCNECJK_01620 | -
glutathione transport via diffusion (extracellular to periplasm) | glutathionate(1-) [extracellular space] ⇌ glutathionate(1-) [periplasm] | several | - | NKCNECJK_03638 or NKCNECJK_02996 or NKCNECJK_02537 or NKCNECJK_01620 | -
L-galactonate transport via diffusion (extracellular to periplasm) | L-galactonate [extracellular space] ⇌ L-galactonate [periplasm] | several | - | NKCNECJK_01620 or NKCNECJK_02537 or NKCNECJK_02996 or NKCNECJK_03638 | -
D-Malate transport via diffusion (extracellular to periplasm) | (R)-malate(2-) [extracellular space] ⇌ (R)-malate(2-) [periplasm] | several | - | NKCNECJK_02537 or NKCNECJK_01620 or NKCNECJK_03638 or NKCNECJK_02996 | -
Orotate transport via diffusion (extracellular to periplasm) | orotate [extracellular space] ⇌ orotate [periplasm] | several | - | NKCNECJK_02537 or NKCNECJK_02996 or NKCNECJK_01620 or NKCNECJK_03638 | -
5-Dehydro-D-gluconate transport via diffusion (extracellular to periplasm) | 5-dehydro-D-gluconate [extracellular space] ⇌ 5-dehydro-D-gluconate [periplasm] | several | - | NKCNECJK_02537 or NKCNECJK_03638 or NKCNECJK_02996 or NKCNECJK_01620 | -
tungstate transport via diffusion (extracellular to periplasm) | tungstate [extracellular space] ⇌ tungstate [periplasm] | several | - | NKCNECJK_02996 or NKCNECJK_01620 or NKCNECJK_02537 or NKCNECJK_03638 | -
5-Methylthio-D-ribose transport via proton diffusion (extracellular to periplasm) | S-methyl-5-thio-D-ribofuranose [extracellular space] ⇌ S-methyl-5-thio-D-ribofuranose [periplasm] | several | - | NKCNECJK_02537 or NKCNECJK_02996 or NKCNECJK_01620 or NKCNECJK_03638 | -
propionate transport via diffusion | propionate [extracellular space] ⇌ propionate [periplasm] | several | - | NKCNECJK_03638 or NKCNECJK_02537 or NKCNECJK_02996 or NKCNECJK_01620 | -
psicoselysine transporter via diffusion (extracellular) | psicosyllysine(1+) [extracellular space] ⇌ psicosyllysine(1+) [periplasm] | several | - | NKCNECJK_02996 or NKCNECJK_01620 or NKCNECJK_02537 or NKCNECJK_03638 | -
thymine transport via diffusion (extracellular to periplasm) | thymine [extracellular space] ⇌ thymine [periplasm] | several | - | NKCNECJK_03638 or NKCNECJK_02537 or NKCNECJK_01620 or NKCNECJK_02996 | -
L-alanyl-D-glutamate transport via diffusion (extracellular to periplasm) | L-alanyl-D-glutamate(1-) [extracellular space] ⇌ L-alanyl-D-glutamate(1-) [periplasm] | several | - | NKCNECJK_01620 or NKCNECJK_02537 or NKCNECJK_03638 or NKCNECJK_02996 | -
3-hydroxypropionate transport via diffusion (extracellular to periplasm) | 3-hydroxypropionate [extracellular space] ⇌ 3-hydroxypropionate [periplasm] | several | - | NKCNECJK_02537 or NKCNECJK_02996 or NKCNECJK_01620 or NKCNECJK_03638 | -
Minocycline transport via diffusion (extracellular to periplasm) | minocycline zwitterion [extracellular space] ⇌ minocycline zwitterion [periplasm] | several | - | NKCNECJK_02537 or NKCNECJK_03638 or NKCNECJK_02996 or NKCNECJK_01620 | -
Doxorubicin transport via diffusion (extracellular to periplasm) | doxorubicin [extracellular space] ⇌ doxorubicin [periplasm] | several | - | NKCNECJK_02996 or NKCNECJK_01620 or NKCNECJK_02537 or NKCNECJK_03638 | -
selenate transport via diffusion (extracellular to periplasm) | selenate [extracellular space] ⇌ selenate [periplasm] | several | - | NKCNECJK_02537 or NKCNECJK_02996 or NKCNECJK_01620 or NKCNECJK_03638 | -
Methanol transport via diffusion (extracellular to periplasm) | methanol [extracellular space] ⇌ methanol [periplasm] | several | - | NKCNECJK_02996 or NKCNECJK_02537 or NKCNECJK_01620 or NKCNECJK_03638 | -
Tetracycline transport via diffusion (extracellular to periplasm) | tetracycline zwitterion [extracellular space] ⇌ tetracycline zwitterion [periplasm] | several | - | NKCNECJK_02996 or NKCNECJK_03638 or NKCNECJK_02537 or NKCNECJK_01620 | -
Chloramphenicol transport via diffusion (extracellular to periplasm) | chloramphenicol [extracellular space] ⇌ chloramphenicol [periplasm] | several | - | NKCNECJK_01620 or NKCNECJK_02996 or NKCNECJK_02537 or NKCNECJK_03638 | -
L-alanyl-L-glutamate transport via diffusion (extracellular to periplasm) | L-alanyl-L-glutamate(1-) [extracellular space] ⇌ L-alanyl-L-glutamate(1-) [periplasm] | several | - | NKCNECJK_02537 or NKCNECJK_03638 or NKCNECJK_02996 or NKCNECJK_01620 | -
selenite transport via diffusion (extracellular to periplasm) | selenite(2-) [extracellular space] ⇌ selenite(2-) [periplasm] | several | - | NKCNECJK_02537 or NKCNECJK_02996 or NKCNECJK_01620 or NKCNECJK_03638 | -
D-tartrate transport via diffusion (extracellular to periplasm) | D-tartrate(2-) [extracellular space] ⇌ D-tartrate(2-) [periplasm] | several | - | NKCNECJK_02537 or NKCNECJK_01620 or NKCNECJK_03638 or NKCNECJK_02996 | -
Biotin transport via diffusion (extracellular to periplasm) | biotinate [extracellular space] ⇌ biotinate [periplasm] | several | - | NKCNECJK_01620 or NKCNECJK_02537 or NKCNECJK_03638 or NKCNECJK_02996 | -
arbutin transport via diffusion (extracellular to periplasm) | hydroquinone O-beta-D-glucopyranoside [extracellular space] → hydroquinone O-beta-D-glucopyranoside [periplasm] | several | - | NKCNECJK_01620 or NKCNECJK_02996 or NKCNECJK_02537 or NKCNECJK_03638 | -
pyridoxal transport via diffusion (extracellular) | pyridoxal [extracellular space] ⇌ pyridoxal [periplasm] | several | - | NKCNECJK_01620 or NKCNECJK_02996 or NKCNECJK_02537 or NKCNECJK_03638 | -
pyridoxine transport via diffusion (extracellular) | pyridoxine [extracellular space] ⇌ pyridoxine [periplasm] | several | - | NKCNECJK_01620 or NKCNECJK_02996 or NKCNECJK_02537 or NKCNECJK_03638 | -
D-xylonate transport via diffusion (extracellular) | D-xylonate [extracellular space] ⇌ D-xylonate [periplasm] | several | - | NKCNECJK_02537 or NKCNECJK_02996 or NKCNECJK_01620 | -
pyridoxamine transport via diffusion (extracellular) | pyridoxaminium(1+) [extracellular space] ⇌ pyridoxaminium(1+) [periplasm] | several | - | NKCNECJK_01620 or NKCNECJK_02996 or NKCNECJK_02537 or NKCNECJK_03638 | -
Pseudouridine transport via diffusion (extracellular to periplasm) | pseudouridine [extracellular space] ⇌ pseudouridine [periplasm] | several | - | NKCNECJK_02996 or NKCNECJK_02537 or NKCNECJK_01620 or NKCNECJK_03638 | -
chitobiose transport via diffusion (extracellular to periplasm) | N,N'-diacetylchitobiose [extracellular space] ⇌ N,N'-diacetylchitobiose [periplasm] | several | - | NKCNECJK_01620 or NKCNECJK_02996 or NKCNECJK_02537 or NKCNECJK_03638 or NKCNECJK_03257 | -
D-carnitine transport via diffusion (extracellular to periplasm) | (S)-carnitine [extracellular space] ⇌ (S)-carnitine [periplasm] | several | - | NKCNECJK_02537 or NKCNECJK_01620 or NKCNECJK_03638 or NKCNECJK_02996 | -
Cellobiose transport via diffusion (extracellular to periplasm) | cellobiose [extracellular space] ⇌ cellobiose [periplasm] | several | - | NKCNECJK_03638 or NKCNECJK_02537 or NKCNECJK_02996 or NKCNECJK_01620 | -
uric acid transport | 7H-purine-2,6,8-triol [extracellular space] ⇌ 7H-purine-2,6,8-triol [periplasm] | several | - | NKCNECJK_01620 or NKCNECJK_03638 or NKCNECJK_02996 or NKCNECJK_02537 | -
Fluoride transport via diffusion | fluoride [periplasm] ⇌ fluoride [extracellular space] | several | - | NKCNECJK_03638 or NKCNECJK_02996 or NKCNECJK_01620 or NKCNECJK_02537 | -
L cystine transport via diffusion extracellular to periplasm | L-cystine [extracellular space] ⇌ L-cystine [periplasm] | several | - | NKCNECJK_02996 or NKCNECJK_03638 or NKCNECJK_02537 or NKCNECJK_01620 | -
Quinate transport via diffusion (extracellular to periplasm) | (-)-quinic acid [extracellular space] ⇌ (-)-quinic acid [periplasm] | several | - | NKCNECJK_01620 or NKCNECJK_02537 or NKCNECJK_03638 or NKCNECJK_02996 | -

Subsystem: Transport, Outer Membrane Porin